Path2Models BMID000000141345: Zeatin biosynthesis
Organism: Rickettsia rickettsii (strain Iowa)
1 reaction and 1 gene.
The model assigns no subsystems; reactions are grouped by the KEGG pathway of their KEGG reaction, so a group may be only a fragment of its pathway. Arrows are two-way because the pipeline did not curate directions.

1. delta2-isopentenyl-diphosphate:tRNA isopentenyltransferase, EC 2.5.1.75, 2.5.1.8
   Dimethylallyl diphosphate + polynucleotide <=> diphosphate(3-) + tRNA containing 6-isopentenyladenosine  (intracellular)
   Genes: RrIowa_0784
   KEGG R01122